One subsystem of SwL1_transposed_filled_constrained (YahyaFarooqi/AntiGEM), a genome-scale metabolic model of Bacillus subtilis subsp. subtilis str. 168: 3 reactions and 3 genes.
The model file names no subsystems; reactions are grouped by the subsystem or pathway that their identifiers have in BiGG, VMH, KEGG or MetaCyc, so a group may be only a fragment of its pathway.

1. Malic enzyme (NADP), EC 1.1.1.40
   L-Malate + NADP+ → CO2 + NADPH + Pyruvate  (cytosol)
   Genes: maeB

2. Inorganic diphosphatase, EC 3.6.1.1
   H2O + Diphosphate → H+ + 2 Phosphate  (cytosol)
   Genes: ppaC

3. Phosphoenolpyruvate carboxykinase, EC 4.1.1.49
   ATP + Oxaloacetate → ADP + CO2 + Phosphoenolpyruvate  (cytosol)
   Genes: pckA

Subsystem: Anaplerotic Reactions